One subsystem of 908937.9 (emmamglass/PATHGENN), a genome-scale metabolic model of Prevotella dentalis DSM 3688: 12 reactions and 10 genes.
The model file names no subsystems; reactions are grouped by the subsystem or pathway that their identifiers have in BiGG, VMH, KEGG or MetaCyc, so a group may be only a fragment of its pathway.
Gene identifiers with a prefix, such as pdt:Prede_0961, appear to be sequence matches in KEGG and can belong to other species.

1. N6-(L-1,3-Dicarboxypropyl)-L-Lysine:Nad+ Oxidoreductase (L-Lysine-Forming), EC 1.5.1.7
   Saccharopine + H2O + NAD <=> NADH + 2-Oxoglutarate + L-Lysine + H+  (cytosol)
   Genes: pdt:Prede_0961

2. N-Succinyl-L-2,6-Diaminoheptanedioate:2-Oxoglutarate Amino-Transferase, EC 2.6.1.17
   N-Succinyl-L-2,6-diaminopimelate + 2-Oxoglutarate <=> N-Succinyl-L-2-amino-6-oxopimelate + L-Glutamate  (cytosol)
   Genes: pdt:Prede_0156

3. Succinyl-Coa:2,3,4,5-Tetrahydropyridine-2,6-Dicarboxylate N-Succinyltransferase, EC 2.3.1.117
   H2O + Succinyl-CoA + tetrahydrodipicolinate <=> N-Succinyl-L-2-amino-6-oxopimelate + CoA  (cytosol)

4. Ll-Dap Aminotransferase, EC 2.6.1.83
   LL-2,6-Diaminopimelate + 2-Oxoglutarate => H2O + L-Glutamate + H+ + tetrahydrodipicolinate  (cytosol)
   Genes: pdt:Prede_0824

5. (S)-2,3,4,5-tetrahydropyridine-2,6-dicarboxylate:NAD(P)+ oxidoreductase, EC 1.3.1.26
   tetrahydrodipicolinate + NAD <=> Dihydrodipicolinate + NADH + H+  (cytosol)
   Genes: pdt:Prede_1497

6. (S)-2,3,4,5-tetrahydropyridine-2,6-dicarboxylate:NAD(P)+ oxidoreductase, EC 1.3.1.26
   NADP + tetrahydrodipicolinate <=> NADPH + H+ + Dihydrodipicolinate  (cytosol)
   Genes: pdt:Prede_1497

7. N-Succinyl-LL-2,6-diaminoheptanedioate amidohydrolase, EC 3.5.1.18
   N-Succinyl-L-2,6-diaminopimelate + H2O <=> Succinate + LL-2,6-Diaminopimelate  (cytosol)

8. LL-2,6-Diaminoheptanedioate 2-epimerase, EC 5.1.1.7
   LL-2,6-Diaminopimelate <=> meso-2,6-Diaminopimelate  (cytosol)

9. DAP-decarboxylase, EC 4.1.1.20
   meso-2,6-Diaminopimelate + H+ => L-Lysine + CO2  (cytosol)
   Genes: pdt:Prede_0597

10. Udp-N-Acetylmuramoyl-L-Alanyl-D-Glutamate:(L)-Meso-2,6-Diaminoheptanedioate Gamma-Ligase (Adp-Forming), EC 6.3.2.13
   ATP + meso-2,6-Diaminopimelate + UDP-N-acetylmuramoyl-L-alanyl-D-glutamate => UDP-N-acetylmuramoyl-L-alanyl-D-gamma-glutamyl-meso-2-6-diaminopimelate + ADP + Phosphate + H+  (cytosol)
   Genes: pdt:Prede_0103

11. UDP-N-acetylmuramoyl-L-alanyl-D-glutamyl-meso-2,6-diaminopimeloyl-D-alanyl-D-alanine synthetase, EC 6.3.2.10, 6.3.2.15
   UDP-N-acetylmuramoyl-L-alanyl-D-gamma-glutamyl-meso-2-6-diaminopimelate + ATP + Ala-Ala <=> UDP-N-acetylmuramoyl-L-alanyl-D-glutamyl-6-carboxy-L-lysyl-D-alanyl- D-alanine + ADP + Phosphate + H+  (cytosol)
   Genes: pdt:Prede_0128 or hmo:HM1_1592 or slac:SKTS_14590

12. meso-2,6-diaminoheptanedioate:NADP+ oxidoreductase (deaminating), EC 1.4.1.16
   H2O + NADP + meso-2,6-Diaminopimelate <=> L-2-Amino-6-oxopimelate + NADPH + NH3 + H+  (cytosol)
   Genes: pdt:Prede_0951

Subsystem: Lysine biosynthesis